D-galactose degradation I (Leloir pathway) in Lachnobacterium bovis NK4B19
Subsystem of Lachnobacterium_bovis_NK4B19_[LacbovNK4B19_FD]-draft (thh32/MiMiC2), a genome-scale metabolic model of Lachnobacterium bovis NK4B19. It holds 5 reactions and 2 genes.

1. D-glucose 1-epimerase, EC 5.1.3.3
   D-Glucose <=> beta-D-Glucose  (cytosol)
   Genes: scaffold00017_43644_42583

2. aldose-1-epimerase, EC 5.1.3.3
   beta D-Galactose <=> Galactose  (cytosol)
   Genes: scaffold00017_43644_42583
   MetaNetX MNXR99987

3. ATP:D-galactose 1-phosphotransferase, EC 2.7.1.6
   ATP + Galactose => H+ + ADP + D-Galactose 1-phosphate  (cytosol)
   Genes: scaffold00025_29831_30910
   KEGG R01092; MetaNetX MNXR99985

4. ATP:D-galactose 1-phosphotransferase, EC 2.7.1.6
   ATP + beta D-Galactose => H+ + ADP + D-Galactose 1-phosphate  (cytosol)
   Genes: scaffold00025_29831_30910

5. ATP:D-galactose 1-phosphotransferase, EC 2.7.1.6
   ATP + alpha-D-Galactose => H+ + ADP + D-Galactose 1-phosphate  (cytosol)
   Genes: scaffold00025_29831_30910